model_Lplantarum_diamond_auto (BioSystemsUM/merlinv4_paper): O-Antigen nucleotide sugar biosynthesis
Organism: Lactiplantibacillus plantarum WCFS1
11 reactions and 13 genes.

1. UTP + D-Glucose 1-phosphate <=> Diphosphate + UDP-glucose, EC 2.7.7.64, 2.7.7.9
   D-Glucose 1-phosphate + UTP <-> Diphosphate + UDP-glucose  (inside)
   Genes: lp_0757

2. UDP-glucose <=> UDP-alpha-D-galactose, EC 5.1.3.2
   UDP-glucose <-> UDP-alpha-D-galactose  (inside)
   Genes: lp_3481 or lp_2105 or lp_1200

3. UDP-alpha-D-galactose <=> UDP-alpha-D-galactofuranose, EC 5.4.99.9
   UDP-alpha-D-galactose <-> UDP-alpha-D-galactofuranose  (inside)
   Genes: lp_1176 or lp_1219

4. UDP-N-acetyl-alpha-D-glucosamine <=> UDP-N-acetyl-D-mannosamine, EC 5.1.3.14
   UDP-N-acetyl-alpha-D-glucosamine <-> UDP-N-acetyl-D-mannosamine  (inside)
   Genes: lp_1173

5. UDP-N-acetyl-alpha-D-glucosamine + H2O <=> N-Acetyl-D-mannosamine + UDP, EC 5.1.3.14, 3.2.1.183
   H2O + UDP-N-acetyl-alpha-D-glucosamine <-> UDP + N-Acetyl-D-mannosamine  (inside)
   Genes: lp_1173

6. UDP-N-acetyl-alpha-D-glucosamine <=> UDP-N-acetyl-D-galactosamine, EC 5.1.3.2, 5.1.3.7
   UDP-N-acetyl-alpha-D-glucosamine <-> UDP-N-acetyl-D-galactosamine  (inside)
   Genes: lp_3481 or lp_0709 or lp_1200 or lp_2105

7. dTDP-L-rhamnose + NADP+ <=> dTDP-4-dehydro-beta-L-rhamnose + NADPH + H+, EC 1.1.1.133
   NADP+ + dTDP-L-rhamnose <-> H+ + NADPH + dTDP-4-dehydro-beta-L-rhamnose  (inside)
   Genes: lp_1190

8. dTDP-4-oxo-6-deoxy-D-glucose <=> dTDP-4-dehydro-beta-L-rhamnose, EC 5.1.3.13
   dTDP-4-oxo-6-deoxy-D-glucose <-> dTDP-4-dehydro-beta-L-rhamnose  (inside)
   Genes: lp_1188

9. D-Mannose 6-phosphate <=> beta-D-Fructose 6-phosphate, EC 5.3.1.8
   D-Mannose 6-phosphate <-> beta-D-Fructose 6-phosphate  (inside)
   Genes: lp_2384

10. dTTP + D-Glucose 1-phosphate <=> Diphosphate + dTDP-glucose, EC 2.7.7.24
   D-Glucose 1-phosphate + dTTP <-> Diphosphate + dTDP-glucose  (inside)
   Genes: lp_1186

11. dTDP-glucose <=> dTDP-4-oxo-6-deoxy-D-glucose + H2O, EC 4.2.1.46
   dTDP-glucose <-> H2O + dTDP-4-oxo-6-deoxy-D-glucose  (inside)
   Genes: lp_1189

Genes: lp_0757, lp_1173, lp_3481, lp_0709, lp_1200, lp_2105, lp_1176, lp_1219, lp_1189, lp_1190, lp_1188, lp_2384, lp_1186